One subsystem of SRR9220675.asm1 (Gibbons-Lab/2021_microbiome_course_data), a genome-scale metabolic model of an organism or community that the file does not name: 19 reactions and 19 genes.
The model file names no subsystems; reactions are grouped by the subsystem or pathway that their identifiers have in BiGG, VMH, KEGG or MetaCyc, so a group may be only a fragment of its pathway.

- H2O + 2 Phenylacetamide -> Ammonium + Phenylacetic acid in the cytosol. Amidase (EC 3.5.1.11, 3.5.1.4), encoded by k141_96_16.
- D-Erythrose 4-phosphate + H2O + Phosphoenolpyruvate -> 2-Dehydro-3-deoxy-D-arabino-heptonate 7-phosphate + Phosphate in the cytosol. 3-deoxy-D-arabino-heptulosonate 7-phosphate synthetase (EC 2.5.1.54), encoded by k141_43_62 or k141_68_11.
- 2-Dehydro-3-deoxy-D-arabino-heptonate 7-phosphate -> 3-Dehydroquinate + Phosphate in the cytosol. 3-dehydroquinate synthase (EC 4.2.3.4), encoded by k141_68_9.
- 3-Dehydroquinate -> 3-Dehydroshikimate + H2O in the cytosol. 3-dehydroquinate dehydratase, irreversible (EC 4.2.1.10), encoded by k141_68_4 or k141_68_9 or k141_90_13.
- 3-Dehydroshikimate + H+ + Nicotinamide adenine dinucleotide phosphate - reduced <-> Nicotinamide adenine dinucleotide phosphate + Shikimate in the cytosol. Shikimate dehydrogenase (EC 1.1.1.25, 1.1.1.282), encoded by k141_68_5 or k141_68_9.
- ATP + Shikimate -> ADP + H+ + Shikimate 5-phosphate in the cytosol. Shikimate kinase (EC 2.7.1.71), encoded by k141_68_5 or k141_68_9 or k141_95_46.
- Phosphoenolpyruvate + Shikimate 5-phosphate <-> 5-O-(1-Carboxyvinyl)-3-phosphoshikimate + Phosphate in the cytosol. 3-phosphoshikimate 1-carboxyvinyltransferase (EC 2.5.1.19), encoded by k141_68_10 or k141_68_8 or k141_68_9.
- 5-O-(1-Carboxyvinyl)-3-phosphoshikimate -> Chorismate + Phosphate in the cytosol. Chorismate synthase (EC 4.2.3.5), encoded by k141_68_7.
- Chorismate -> Prephenate in the cytosol. Chorismate mutase (EC 5.4.99.5), encoded by k141_68_11 or k141_68_6.
- Nicotinamide adenine dinucleotide + Prephenate -> 3-(4-Hydroxyphenyl)pyruvate + CO2 + Nicotinamide adenine dinucleotide - reduced in the cytosol. Prephenate dehydrogenase (EC 1.3.1.12), encoded by k141_68_10.
- 2-Oxoglutarate + L-Tyrosine <-> 3-(4-Hydroxyphenyl)pyruvate + L-Glutamate in the cytosol. Tyrosine transaminase (EC 2.6.1.1, 2.6.1.5, 2.6.1.57, 2.6.1.9), encoded by k141_19_21 or k141_29_9 or k141_45_3 or k141_4_8 or k141_66_6 or k141_66_8 or k141_95_10.
- 3-(4-Hydroxyphenyl)pyruvate + L-Glutamate -> 2-Oxoglutarate + L-Tyrosine in the cytosol. Tyrosine transaminase  irreversible (EC 2.6.1.1, 2.6.1.5, 2.6.1.57, 2.6.1.9), encoded by k141_4_8.
- 2-Oxoglutarate + L-Phenylalanine <-> L-Glutamate + Phenylpyruvate in the cytosol. Phenylalanine transaminase (EC 2.6.1.1, 2.6.1.5, 2.6.1.57, 2.6.1.9), encoded by k141_19_21 or k141_29_9 or k141_45_3 or k141_4_8 or k141_66_6 or k141_66_8 or k141_95_10.
- Nicotinamide adenine dinucleotide phosphate + Prephenate -> 3-(4-Hydroxyphenyl)pyruvate + CO2 + Nicotinamide adenine dinucleotide phosphate - reduced in the cytosol. Prephenate dehydrogenase  NADP (EC 1.3.1.13), encoded by k141_68_10.
- H+ + Prephenate -> CO2 + H2O + Phenylpyruvate in the cytosol. Prephenate dehydratase (EC 4.2.1.51, 4.2.1.91), encoded by k141_68_6.
- Anthranilate + 5-Phospho-alpha-D-ribose 1-diphosphate -> Diphosphate + N-(5-Phospho-D-ribosyl)anthranilate in the cytosol. Anthranilate phosphoribosyltransferase (EC 2.4.2.18), no gene assigned.
- N-(5-Phospho-D-ribosyl)anthranilate -> 1-(2-Carboxyphenylamino)-1-deoxy-D-ribulose 5-phosphate in the cytosol. Phosphoribosylanthranilate isomerase (irreversible) (EC 5.3.1.24), no gene assigned.
- 1-(2-Carboxyphenylamino)-1-deoxy-D-ribulose 5-phosphate + H+ -> C'-(3-Indolyl)-glycerol 3-phosphate + CO2 + H2O in the cytosol. Indole-3-glycerol-phosphate synthase (EC 4.1.1.48), no gene assigned.
- C'-(3-Indolyl)-glycerol 3-phosphate + L-Serine -> Glyceraldehyde 3-phosphate + H2O + L-Tryptophan in the cytosol. Tryptophan synthase (indoleglycerol phosphate) (EC 4.2.1.20), no gene assigned.

Subsystem: Tyrosine, Tryptophan, and Phenylalanine Metabolism